A KEGG organism pathway
Organism: Campylobacter jejuni subsp. jejuni YH001 (Prokaryotes > Bacteria > Campylobacterota > Campylobacter)
The steps and any description are KEGG's general ones. This genome's genes are matched to them by orthology.

[Reaction sequence 1]
(1) Glycerone phosphate <=> D-Glyceraldehyde 3-phosphate. D-Glyceraldehyde 3-phosphate <=> Glycerone phosphate (R01015, EC 5.3.1.1). Catalysed by triosephosphate isomerase (TIM): tpiA (QZ67_01536).
(2) D-Glyceraldehyde 3-phosphate <=> 3-Phospho-D-glyceroyl phosphate. D-Glyceraldehyde 3-phosphate + Orthophosphate + NAD+ <=> 3-Phospho-D-glyceroyl phosphate + NADH + H+ (R01061, EC 1.2.1.12). Catalysed by glyceraldehyde 3-phosphate dehydrogenase (phosphorylating): gap (QZ67_01538).
(3) 3-Phospho-D-glyceroyl phosphate <=> 3-Phospho-D-glycerate. ATP + 3-Phospho-D-glycerate <=> ADP + 3-Phospho-D-glyceroyl phosphate (R01512, EC 2.7.2.3). Catalysed by phosphoglycerate kinase: pgk (QZ67_01537).
(4) 3-Phospho-D-glycerate <=> 2-Phospho-D-glycerate. 2-Phospho-D-glycerate <=> 3-Phospho-D-glycerate (R01518, EC 5.4.2.12). Catalysed by 2,3-bisphosphoglycerate-independent phosphoglycerate mutase: gpmI (QZ67_00439).
(5) 2-Phospho-D-glycerate <=> Phosphoenolpyruvate. 2-Phospho-D-glycerate <=> Phosphoenolpyruvate + H2O (R00658, EC 4.2.1.11). Catalysed by enolase 1/2/3: eno (QZ67_01807).
(6) Phosphoenolpyruvate => Pyruvate. ATP + Pyruvate <=> ADP + Phosphoenolpyruvate (R00200, EC 2.7.1.40). Catalysed by pyruvate kinase: pyk (QZ67_00394).

[Reaction sequence 2]
(1) D-Fructose 6-phosphate + D-Glyceraldehyde 3-phosphate <=> D-Erythrose 4-phosphate + D-Xylulose 5-phosphate (R01067, EC 2.2.1.1). Catalysed by transketolase: tkt (QZ67_01775).
(2) D-Erythrose 4-phosphate + D-Fructose 6-phosphate <=> Sedoheptulose 7-phosphate + D-Glyceraldehyde 3-phosphate. Sedoheptulose 7-phosphate + D-Glyceraldehyde 3-phosphate <=> D-Erythrose 4-phosphate + D-Fructose 6-phosphate (R08575, EC 2.2.1.2). Catalysed by transaldolase: tal (QZ67_00281).
(3) Sedoheptulose 7-phosphate + D-Glyceraldehyde 3-phosphate <=> D-Ribose 5-phosphate + D-Xylulose 5-phosphate (R01641, EC 2.2.1.1). Catalysed by transketolase: tkt.
(4) D-Xylulose 5-phosphate <=> D-Ribulose 5-phosphate. D-Ribulose 5-phosphate <=> D-Xylulose 5-phosphate (R01529, EC 5.1.3.1). Catalysed by ribulose-phosphate 3-epimerase: rpe (QZ67_00457).
(5) D-Ribulose 5-phosphate <=> D-Ribose 5-phosphate. D-Ribose 5-phosphate <=> D-Ribulose 5-phosphate (R01056, EC 5.3.1.6). Catalysed by ribose 5-phosphate isomerase B: rpiB (QZ67_00991).

[Reaction sequence 3]
(1) 3-Phospho-D-glycerate => 3-Phosphonooxypyruvate. 3-Phospho-D-glycerate + NAD+ <=> 3-Phosphonooxypyruvate + NADH + H+ (R01513, EC 1.1.1.95). Catalysed by D-3-phosphoglycerate dehydrogenase / 2-oxoglutarate reductase: serA (QZ67_00956).
(2) 3-Phosphonooxypyruvate => O-Phospho-L-serine. O-Phospho-L-serine + 2-Oxoglutarate <=> 3-Phosphonooxypyruvate + L-Glutamate (R04173, EC 2.6.1.52). Catalysed by phosphoserine aminotransferase: serC (QZ67_00326).
(3) O-Phospho-L-serine => L-Serine. O-Phospho-L-serine + H2O <=> L-Serine + Orthophosphate (R00582, EC 3.1.3.3). Catalysed by phosphoserine phosphatase: serB (QZ67_00282).

[Reaction sequence 4]
(1) Oxaloacetate + Acetyl-CoA <=> Citrate. Citrate + CoA <=> Acetyl-CoA + H2O + Oxaloacetate (R00351, EC 2.3.3.1). Catalysed by citrate synthase: gltA (QZ67_01818).
(2) Citrate => Isocitrate. Citrate <=> cis-Aconitate + H2O (R01325, EC 4.2.1.3). Catalysed by aconitate hydratase 2 / 2-methylisocitrate dehydratase: acnB (QZ67_00903). Then: Isocitrate <=> cis-Aconitate + H2O (R01900, EC 4.2.1.3). Catalysed by aconitate hydratase 2 / 2-methylisocitrate dehydratase: acnB. Alternatively: Citrate <=> Isocitrate (R01324, EC 4.2.1.3). Catalysed by aconitate hydratase 2 / 2-methylisocitrate dehydratase: acnB.
(3) Isocitrate => 2-Oxoglutarate. Isocitrate + NADP+ <=> Oxalosuccinate + NADPH + H+ (R01899, EC 1.1.1.42). Catalysed by isocitrate dehydrogenase: icd (QZ67_00541). Then: Oxalosuccinate <=> 2-Oxoglutarate + CO2 (R00268, EC 1.1.1.42). Catalysed by isocitrate dehydrogenase: icd. Alternatively: Isocitrate + NADP+ <=> 2-Oxoglutarate + CO2 + NADPH + H+ (R00267, EC 1.1.1.42). Catalysed by isocitrate dehydrogenase: icd.

[Reaction sequence 5]
(1) L-Serine => O-Acetyl-L-serine. L-Serine + Acetyl-CoA <=> O-Acetyl-L-serine + CoA (R00586, EC 2.3.1.30). Catalysed by serine O-acetyltransferase: cysE (QZ67_00829).
(2) O-Acetyl-L-serine + Hydrogen sulfide => L-Cysteine. O-Acetyl-L-serine + Hydrogen sulfide <=> L-Cysteine + Acetate (R00897, EC 2.5.1.47). Catalysed by cysteine synthase: cysM (QZ67_00976).

[Reaction sequence 6]
(1) Acetyl-CoA <=> Acetyl phosphate. Acetyl-CoA + Orthophosphate <=> CoA + Acetyl phosphate (R00230, EC 2.3.1.8). Catalysed by phosphate acetyltransferase: pta (QZ67_00701).
(2) Acetyl phosphate <=> Acetate. ATP + Acetate <=> ADP + Acetyl phosphate (R00315, EC 2.7.2.1). Catalysed by acetate kinase: ackA (QZ67_00702).

[Reaction sequence 7 (genes listed for only part of it)]
(1) CO2 + D-Ribulose 1,5-bisphosphate => 3-Phospho-D-glycerate. Reaction R00024. No gene is listed for this step.
(2) 3-Phospho-D-glycerate <=> 3-Phospho-D-glyceroyl phosphate. Reaction R01512 (pgk), as in step 3 of reaction sequence 1.
(3) 3-Phospho-D-glyceroyl phosphate <=> D-Glyceraldehyde 3-phosphate. Reaction R01061 (gap), as in step 2 of reaction sequence 1.
(4) D-Glyceraldehyde 3-phosphate <=> Glycerone phosphate. Reaction R01015 (tpiA), as in step 1 of reaction sequence 1.
(5) D-Glyceraldehyde 3-phosphate + Glycerone phosphate <=> D-Fructose 1,6-bisphosphate. D-Fructose 1,6-bisphosphate <=> Glycerone phosphate + D-Glyceraldehyde 3-phosphate (R01068, EC 4.1.2.13). Catalysed by fructose-bisphosphate aldolase, class II: fbaA (QZ67_00612).
(6) D-Fructose 1,6-bisphosphate => D-Fructose 6-phosphate. D-Fructose 1,6-bisphosphate + H2O <=> D-Fructose 6-phosphate + Orthophosphate (R00762, EC 3.1.3.11). Catalysed by fructose-1,6-bisphosphatase I: fbp (QZ67_00908).
(7) D-Fructose 6-phosphate + D-Glyceraldehyde 3-phosphate <=> D-Erythrose 4-phosphate + D-Xylulose 5-phosphate. Reaction R01067 (tkt), as in step 1 of reaction sequence 2.
(8) D-Erythrose 4-phosphate + Glycerone phosphate => Sedoheptulose 1,7-bisphosphate. Sedoheptulose 1,7-bisphosphate <=> Glycerone phosphate + D-Erythrose 4-phosphate (R01829, EC 4.1.2.13). Catalysed by fructose-bisphosphate aldolase, class II: fbaA.
(9) From the product of step 7: D-Erythrose 4-phosphate + D-Fructose 6-phosphate <=> Sedoheptulose 7-phosphate + D-Glyceraldehyde 3-phosphate. Reaction R08575 (tal), as in step 2 of reaction sequence 2.
(10) From the product of step 8: Sedoheptulose 1,7-bisphosphate => Sedoheptulose 7-phosphate. Reaction R01845. No gene is listed for this step.
(11) Sedoheptulose 7-phosphate + D-Glyceraldehyde 3-phosphate <=> D-Ribose 5-phosphate + D-Xylulose 5-phosphate. Reaction R01641 (tkt), as in step 3 of reaction sequence 2.
(12) D-Ribose 5-phosphate <=> D-Ribulose 5-phosphate. Reaction R01056 (rpiB), as in step 5 of reaction sequence 2.
(13) From the product of step 11: D-Xylulose 5-phosphate <=> D-Ribulose 5-phosphate. Reaction R01529 (rpe), as in step 4 of reaction sequence 2.
(14) D-Ribulose 5-phosphate => D-Ribulose 1,5-bisphosphate. Reaction R01523. No gene is listed for this step.

[Reaction sequence 8 (genes listed for only part of it)]
(1) Acetyl-CoA + Oxaloacetate <=> Citrate. Reaction R00351 (gltA), as in step 1 of reaction sequence 4.
(2) Citrate => Isocitrate. Reaction R01325 (acnB), as in step 2 of reaction sequence 4. Then: Reaction R01900 (acnB), as in step 2 of reaction sequence 4. Alternatively: Reaction R01324 (acnB), as in step 2 of reaction sequence 4.
(3) Isocitrate => 2-Oxoglutarate. Reaction R01899 (icd), as in step 3 of reaction sequence 4. Then: Reaction R00268 (icd), as in step 3 of reaction sequence 4. Alternatively: Reaction R00267 (icd), as in step 3 of reaction sequence 4.
(4) 2-Oxoglutarate + Enzyme N6-(lipoyl)lysine => [Dihydrolipoyllysine-residue succinyltransferase] S-succinyldihydrolipoyllysine. Reaction R00621 then R03316 or R01700. No gene is listed for this step.
(5) [Dihydrolipoyllysine-residue succinyltransferase] S-succinyldihydrolipoyllysine => Succinyl-CoA + Enzyme N6-(dihydrolipoyl)lysine. Reaction R02570. No gene is listed for this step.
(6) Enzyme N6-(dihydrolipoyl)lysine => Enzyme N6-(lipoyl)lysine. Reaction R07618. No gene is listed for this step.
Alternative to steps 4-5: 2-Oxoglutarate <=> Succinyl-CoA. 2 Reduced ferredoxin + Succinyl-CoA + CO2 + 2 H+ <=> 2 Oxidized ferredoxin + 2-Oxoglutarate + CoA (R01197, EC 1.2.7.11, 1.2.7.3). Catalysed by 2-oxoglutarate/2-oxoacid ferredoxin oxidoreductase subunit alpha: oorA (QZ67_00546); 2-oxoglutarate/2-oxoacid ferredoxin oxidoreductase subunit beta: oorB (QZ67_00547); 2-oxoglutarate ferredoxin oxidoreductase subunit delta: oorD (QZ67_00545); 2-oxoglutarate ferredoxin oxidoreductase subunit gamma: oorC (QZ67_00548).
(7) Succinyl-CoA <=> Succinate. ATP + Succinate + CoA <=> ADP + Orthophosphate + Succinyl-CoA (R00405, EC 6.2.1.5). Catalysed by succinyl-CoA synthetase alpha subunit: sucD (QZ67_00544); succinyl-CoA synthetase beta subunit: sucC (QZ67_00543).
(8) Succinate <=> Fumarate. Quinone + Succinate <=> Hydroquinone + Fumarate (R02164, EC 1.3.5.1). Catalysed by succinate dehydrogenase iron-sulfur subunit: sdhB (QZ67_00443); succinate dehydrogenase cytochrome b subunit: sdhE (QZ67_00444).
(9) Fumarate <=> (S)-Malate. (S)-Malate <=> Fumarate + H2O (R01082, EC 4.2.1.2). Catalysed by fumarate hydratase, class II: fumC (QZ67_01501).
(10) (S)-Malate => Oxaloacetate. (S)-Malate + NAD+ <=> Oxaloacetate + NADH + H+ (R00342, EC 1.1.1.37). Catalysed by malate dehydrogenase: mdh (QZ67_00542). Alternatively: (S)-Malate + Quinone <=> Oxaloacetate + Hydroquinone (R00361, EC 1.1.5.4). Catalysed by malate dehydrogenase (quinone): mqo (QZ67_00395).

[Reaction sequence 9 (genes listed for only part of it)]
(1) Acetyl-CoA <=> Pyruvate. 2 Reduced ferredoxin + Acetyl-CoA + CO2 + 2 H+ <=> 2 Oxidized ferredoxin + Pyruvate + CoA (R01196, EC 1.2.7.1, 1.2.7.11). Catalysed by 2-oxoglutarate/2-oxoacid ferredoxin oxidoreductase subunit alpha: oorA; 2-oxoglutarate/2-oxoacid ferredoxin oxidoreductase subunit beta: oorB; pyruvate-ferredoxin/flavodoxin oxidoreductase: nifJ (QZ67_01606). Alternatively: Pyruvate + CoA + Oxidized flavodoxin <=> Acetyl-CoA + CO2 + Reduced flavodoxin (R10866, EC 1.2.8.1). Catalysed by pyruvate-ferredoxin/flavodoxin oxidoreductase: nifJ.
(2) Pyruvate => Phosphoenolpyruvate. Reaction R00199 or R00206. No gene is listed for this step.
(3) Phosphoenolpyruvate => Oxaloacetate. Reaction R00345. No gene is listed for this step.
Alternative to steps 2-3: Pyruvate => Oxaloacetate. ATP + Pyruvate + HCO3- <=> ADP + Orthophosphate + Oxaloacetate (R00344, EC 6.4.1.1). Catalysed by pyruvate carboxylase subunit A: pycA (QZ67_01110); pyruvate carboxylase subunit B: pycB (QZ67_01000).
(4) Oxaloacetate <=> (S)-Malate. Reaction R00342 (mdh), as in step 10 of reaction sequence 8.
(5) (S)-Malate <=> Fumarate. Reaction R01082 (fumC), as in step 9 of reaction sequence 8.
(6) Fumarate <=> Succinate. Reaction R02164 (sdhB, sdhE), as in step 8 of reaction sequence 8.
(7) Succinate <=> Succinyl-CoA. Reaction R00405 (sucD, sucC), as in step 7 of reaction sequence 8.
(8) Succinyl-CoA <=> 2-Oxoglutarate. Reaction R01197 (oorA, oorB, oorD, oorC), as in the alternative to steps 4-5 of reaction sequence 8.
(9) 2-Oxoglutarate <=> Isocitrate. Reaction R00267 (icd), as in step 3 of reaction sequence 4.
(10) Isocitrate => cis-Aconitate. Reaction R01900 (acnB), as in step 2 of reaction sequence 4.
(11) cis-Aconitate => Citrate. Reaction R01325 (acnB), as in step 2 of reaction sequence 4.
(12) Citrate => (3S)-Citryl-CoA. Reaction R01322. No gene is listed for this step.
(13) (3S)-Citryl-CoA => Oxaloacetate + Acetyl-CoA. Reaction R00354. No gene is listed for this step.

[Further reactions]
Acetyl-CoA => Malonyl-CoA. ATP + Acetyl-CoA + HCO3- <=> ADP + Orthophosphate + Malonyl-CoA (R00742, EC 6.4.1.2). Catalysed by acetyl-CoA carboxylase, biotin carboxylase subunit: accC (QZ67_01425); acetyl-CoA carboxylase carboxyl transferase subunit alpha: accA (QZ67_00449); acetyl-CoA carboxylase carboxyl transferase subunit beta: accD (QZ67_00133); acetyl-CoA carboxylase biotin carboxyl carrier protein: accB (QZ67_01426).
alpha-D-Glucose 6-phosphate <=> D-Fructose 6-phosphate (R13199, EC 5.3.1.9). Catalysed by glucose-6-phosphate isomerase: pgi (QZ67_01661).
Hydrogen peroxide => Oxygen. 2 Hydrogen peroxide <=> Oxygen + 2 H2O (R00009, EC 1.11.1.6). Catalysed by catalase: katA (QZ67_01522).
Glycine => L-Serine. 5,10-Methylenetetrahydrofolate + Glycine + H2O <=> Tetrahydrofolate + L-Serine (R00945, EC 2.1.2.1). Catalysed by glycine hydroxymethyltransferase: glyA (QZ67_00404).
Acetate => Acetyl-CoA. ATP + Acetate + CoA <=> AMP + Diphosphate + Acetyl-CoA (R00235, EC 6.2.1.1). Catalysed by acetyl-CoA synthetase: acs (QZ67_01663).
10-Formyltetrahydrofolate => 5,10-Methenyltetrahydrofolate. 5,10-Methenyltetrahydrofolate + H2O <=> 10-Formyltetrahydrofolate + H+ (R01655, EC 3.5.4.9). Catalysed by methylenetetrahydrofolate dehydrogenase (NADP+) / methenyltetrahydrofolate cyclohydrolase: folD (QZ67_00924).
5,10-Methenyltetrahydrofolate => 5,10-Methylenetetrahydrofolate. 5,10-Methylenetetrahydrofolate + NADP+ <=> 5,10-Methenyltetrahydrofolate + NADPH (R01220, EC 1.5.1.5). Catalysed by methylenetetrahydrofolate dehydrogenase (NADP+) / methenyltetrahydrofolate cyclohydrolase: folD.
5,10-Methylenetetrahydrofolate => 5-Methyltetrahydrofolate. 5-Methyltetrahydrofolate + NAD+ <=> 5,10-Methylenetetrahydrofolate + NADH + H+ (R07168, EC 1.5.1.54). Catalysed by methylenetetrahydrofolate reductase (NADH): metF (QZ67_01278).
Oxaloacetate => Phosphoenolpyruvate. ATP + Oxaloacetate <=> ADP + Phosphoenolpyruvate + CO2 (R00341, EC 4.1.1.49). Catalysed by phosphoenolpyruvate carboxykinase (ATP): pckA (QZ67_00999).
(S)-Malate <=> Pyruvate + CO2. (S)-Malate + NADP+ <=> Pyruvate + CO2 + NADPH + H+ (R00216, EC 1.1.1.40). Catalysed by malate dehydrogenase (oxaloacetate-decarboxylating)(NADP+): QZ67_01422.
D-Ribose 5-phosphate <=> 5-Phospho-alpha-D-ribose 1-diphosphate. ATP + D-Ribose 5-phosphate <=> AMP + 5-Phospho-alpha-D-ribose 1-diphosphate (R01049, EC 2.7.6.1). Catalysed by ribose-phosphate pyrophosphokinase: prsA (QZ67_00984).
(Z)-But-2-ene-1,2,3-tricarboxylate <=> (2S,3R)-3-Hydroxybutane-1,2,3-tricarboxylate. (2S,3R)-3-Hydroxybutane-1,2,3-tricarboxylate <=> (Z)-But-2-ene-1,2,3-tricarboxylate + H2O (R04425, EC 4.2.1.99). Catalysed by aconitate hydratase 2 / 2-methylisocitrate dehydratase: acnB.
alpha-D-Glucose 6-phosphate <=> beta-D-Fructose 6-phosphate (R02740, EC 5.3.1.9). Catalysed by glucose-6-phosphate isomerase: pgi.
L-Serine => Ammonia + Pyruvate. L-Serine <=> Pyruvate + Ammonia (R00220, EC 4.3.1.17, 4.3.1.19). Catalysed by L-serine dehydratase: sdaA (QZ67_01754); threonine dehydratase: ilvA (QZ67_00895).
Formate => CO2. Formate + NAD+ <=> H+ + CO2 + NADH (R00519, EC 1.17.1.9). Catalysed by formate dehydrogenase major subunit: fdhA (QZ67_01640); formate dehydrogenase iron-sulfur subunit: fdh3B (QZ67_01639); formate dehydrogenase subunit gamma: fdhC (QZ67_01638).

This pathway is Carbon metabolism - Campylobacter jejuni subsp. jejuni YH001.
KEGG pathway cjy01200
Class: Pathway map

[Modules complete in this genome]
Serine biosynthesis, glycerate-3P => serine (M00020)
Cysteine biosynthesis, serine => cysteine (M00021)
Citrate cycle, first carbon oxidation, oxaloacetate => 2-oxoglutarate (M00010)
Glycolysis, core module involving three-carbon compounds (M00002)
PRPP biosynthesis, ribose-5P => PRPP (M00005)
Pentose phosphate pathway, non-oxidative phase, fructose-6P => ribose-5P (M00007)
Phosphate acetyltransferase-acetate kinase pathway, acetyl-CoA => acetate (M00579)
Pyruvate oxidation, pyruvate => acetyl-CoA (M00307)
